One subsystem of AGORA2 Bifidobacterium longum subsp longum CMCC P0001, a genome-scale metabolic model of Bifidobacterium longum subsp longum CMCC P0001, version 2.01: 12 reactions and 13 genes.

reaction | equation | compartment | EC | gene rule | PMID
3,4-Dihydroxy-2-butanone-4-phosphate synthase | D-ribulose 5-phosphate(2-) => 3,4-dihydroxy-2-butanone 4-phosphate + Formate + H+ | cytosol | 4.1.99.12 | 1266716.3.905_6.peg | -
riboflavin synthase | 4-(1-D-Ribitylamino)-5-aminouracil + 3,4-dihydroxy-2-butanone 4-phosphate => 6,7-Dimethyl-8-(1-D-ribityl)lumazine + 2 H2O + phosphate | cytosol | 2.5.1.9 | 1266716.3.904_8.peg | -
riboflavin synthase | 2 6,7-Dimethyl-8-(1-D-ribityl)lumazine => 4-(1-D-Ribitylamino)-5-aminouracil + Riboflavin | cytosol | 2.5.1.9 | 1266716.3.906_10.peg | -
Riboflavin Kinase | ATP + Riboflavin => ADP + FMN + H+ | cytosol | 2.7.1.26 | 1266716.3.1129_17_19.peg | -
FMN Adenylyltransferase | ATP + FMN + H+ => FAD + Diphosphate | cytosol | 2.7.7.2 | 1266716.3.1129_17_19.peg | -
diaminohydroxyphosphoribosylaminopryrimidine deaminase (25drapp) | 2,5-Diamino-6-(ribosylamino)-4-(3H)-pyrimidinone 5-phosphate + H2O + H+ => 5-Amino-6-(5-phosphoribosylamino)uracil + Ammonium | cytosol | 3.5.4.26 | 1266716.3.907_2_5.peg | -
5-amino-6-(5-phosphoribosylamino)uracil reductase | 5-Amino-6-(5-phosphoribosylamino)uracil + H+ + NADPH => 5-Amino-6-(5-phosphoribitylamino)uracil + NADP+ | cytosol | 1.1.1.193 | 1266716.3.907_2_5.peg | -
Ferroxidase | 4 Fe2+ + 4 H+ + O2 => 4 Fe3+ + 2 H2O | cytosol | 1.16.3.1 | F778_RS0107295 | -
GTP cyclohydrolase II | GTP + 3 H2O => 2,5-Diamino-6-hydroxy-4-(5-phosphoribosylamino)-pyrimidine + Formate + 2 H+ + Diphosphate | cytosol | 3.5.4.25 | 1266716.3.905_6.peg | -
diaminohydroxyphosphoribosylaminopyrimidine deaminase | 2,5-Diamino-6-hydroxy-4-(5-phosphoribosylamino)-pyrimidine + H2O + H+ => 5-Amino-6-(5-phosphoribosylamino)uracil + Ammonium | cytosol | 3.5.4.26 | F778_RS0101080 and F778_RS0101080 | -
GTP diphosphokinase | ATP + GTP => AMP + Guanosine 3-diphosphate 5-triphosphate + H+ | cytosol | 2.7.6.5 | F778_RS0105020 or (F778_RS0105555 or WP_038426158.1) | -
5-Nucleotidase (dTMP) | H2O + NMN => phosphate + N-Ribosylnicotinamide | cytosol | 3.1.3.35, 3.1.3.5, 3.1.3.89 | F778_RS0106335 or WP_038840714.1 or F778_RS0106390 | -

Genes: 1266716.3.907_2_5.peg, 1266716.3.905_6.peg, F778_RS0101080, F778_RS0107295, 1266716.3.1129_17_19.peg, F778_RS0105020, F778_RS0105555, WP_038426158.1, F778_RS0106335, WP_038840714.1, F778_RS0106390, 1266716.3.904_8.peg, 1266716.3.906_10.peg

Subsystem: Vitamin B2 metabolism